Reactions with no subsystem in an organism or community that the file does not name (part 51 of 112)
Subsystem of pcSecKmarx (edkerk/pcSecYeastSpecies), a genome-scale metabolic model of an organism or community that the file does not name. It holds 17112 reactions and 738 genes.

- 777 ATP + 777 H2O + KLMA 70290 subunit -> 777 H+ + 777 ADP + 777 phosphate + 39 L-glycine + 48 L-serine + 56 L-glutamate + 21 L-glutamine + 43 L-aspartate + 41 L-alanine + 31 L-asparagine + 35 L-arginine + 31 L-threonine + 7 L-cysteine + 9 L-tryptophan + 6 L-methionine + 39 L-leucine + 36 L-valine + 42 L-isoleucine + 52 L-lysine + 19 L-proline + 6 L-histidine + 20 L-phenylalanine + 18 L-tyrosine in the cytoplasm. r_KLMA_70290_subunit_degradation, no gene assigned.
- 1314 ATP + 1314 H2O + KLMA 70362 subunit -> 1314 H+ + 1314 ADP + 1314 phosphate + 39 L-glycine + 80 L-serine + 121 L-glutamate + 39 L-glutamine + 100 L-aspartate + 61 L-alanine + 52 L-asparagine + 28 L-arginine + 43 L-threonine + 2 L-cysteine + 5 L-tryptophan + 14 L-methionine + 107 L-leucine + 46 L-valine + 43 L-isoleucine + 109 L-lysine + 33 L-proline + 16 L-histidine + 44 L-phenylalanine + 30 L-tyrosine in the cytoplasm. r_KLMA_70362_subunit_degradation, no gene assigned.
- 504 ATP + 504 H2O + KLMA 70380 subunit -> 504 H+ + 504 ADP + 504 phosphate + 17 L-glycine + 29 L-serine + 28 L-glutamate + 12 L-glutamine + 25 L-aspartate + 23 L-alanine + 22 L-asparagine + 20 L-arginine + 25 L-threonine + 6 L-cysteine + 4 L-tryptophan + 7 L-methionine + 42 L-leucine + 20 L-valine + 23 L-isoleucine + 34 L-lysine + 10 L-proline + 7 L-histidine + 21 L-phenylalanine + 14 L-tyrosine in the cytoplasm. r_KLMA_70380_subunit_degradation, no gene assigned.
- 339 ATP + 339 H2O + KLMA 70414 subunit -> 339 H+ + 339 ADP + 339 phosphate + 18 L-glycine + 14 L-serine + 21 L-glutamate + 12 L-glutamine + 7 L-aspartate + 16 L-alanine + 9 L-asparagine + 18 L-arginine + 14 L-threonine + L-cysteine + 3 L-tryptophan + 8 L-methionine + 17 L-leucine + 22 L-valine + 14 L-isoleucine + 38 L-lysine + 12 L-proline + 7 L-histidine + 6 L-phenylalanine + 5 L-tyrosine in the cytoplasm. r_KLMA_70414_subunit_degradation, no gene assigned.
- 370 ATP + 370 H2O + KLMA 70415 subunit -> 370 H+ + 370 ADP + 370 phosphate + 21 L-glycine + 32 L-serine + 37 L-glutamate + 11 L-glutamine + 12 L-aspartate + 26 L-alanine + 11 L-asparagine + 24 L-arginine + 10 L-threonine + 2 L-tryptophan + 9 L-methionine + 17 L-leucine + 12 L-valine + 9 L-isoleucine + 29 L-lysine + 8 L-proline + 4 L-histidine + 7 L-phenylalanine + 5 L-tyrosine in the cytoplasm. r_KLMA_70415_subunit_degradation, no gene assigned.
- 878 ATP + 878 H2O + KLMA 70417 subunit -> 878 H+ + 878 ADP + 878 phosphate + 25 L-glycine + 53 L-serine + 55 L-glutamate + 28 L-glutamine + 42 L-aspartate + 34 L-alanine + 33 L-asparagine + 38 L-arginine + 27 L-threonine + 9 L-cysteine + 7 L-tryptophan + 17 L-methionine + 72 L-leucine + 47 L-valine + 38 L-isoleucine + 58 L-lysine + 23 L-proline + 15 L-histidine + 34 L-phenylalanine + 22 L-tyrosine in the cytoplasm. r_KLMA_70417_subunit_degradation, no gene assigned.
- 269 ATP + 269 H2O + KLMA 70445 subunit -> 269 H+ + 269 ADP + 269 phosphate + 9 L-glycine + 15 L-serine + 21 L-glutamate + 10 L-glutamine + 9 L-aspartate + 13 L-alanine + 9 L-asparagine + 20 L-arginine + 12 L-threonine + 2 L-methionine + 16 L-leucine + 10 L-valine + 11 L-isoleucine + 39 L-lysine + 4 L-proline + 2 L-histidine + 4 L-phenylalanine + 2 L-tyrosine in the cytoplasm. r_KLMA_70445_subunit_degradation, no gene assigned.
- 776 ATP + 776 H2O + KLMA 70449 subunit -> 776 H+ + 776 ADP + 776 phosphate + 27 L-glycine + 49 L-serine + 36 L-glutamate + 24 L-glutamine + 39 L-aspartate + 32 L-alanine + 23 L-asparagine + 31 L-arginine + 35 L-threonine + 5 L-cysteine + 6 L-tryptophan + 13 L-methionine + 56 L-leucine + 35 L-valine + 53 L-isoleucine + 55 L-lysine + 26 L-proline + 9 L-histidine + 28 L-phenylalanine + 16 L-tyrosine in the cytoplasm. r_KLMA_70449_subunit_degradation, no gene assigned.
- 721 ATP + 721 H2O + KLMA 80023 subunit -> 721 H+ + 721 ADP + 721 phosphate + 48 L-glycine + 25 L-serine + 42 L-glutamate + 15 L-glutamine + 39 L-aspartate + 32 L-alanine + 22 L-asparagine + 19 L-arginine + 36 L-threonine + 3 L-cysteine + 12 L-tryptophan + 15 L-methionine + 49 L-leucine + 19 L-valine + 34 L-isoleucine + 41 L-lysine + 35 L-proline + 13 L-histidine + 29 L-phenylalanine + 28 L-tyrosine in the cytoplasm. r_KLMA_80023_subunit_degradation, no gene assigned.
- 366 ATP + 366 H2O + KLMA 80030 subunit -> 366 H+ + 366 ADP + 366 phosphate + 14 L-glycine + 22 L-serine + 25 L-glutamate + 16 L-glutamine + 11 L-aspartate + 32 L-alanine + 17 L-asparagine + 21 L-arginine + 11 L-threonine + 4 L-cysteine + 9 L-methionine + 16 L-leucine + 20 L-valine + 4 L-isoleucine + 31 L-lysine + 11 L-proline + 6 L-histidine + 5 L-phenylalanine + 8 L-tyrosine in the cytoplasm. r_KLMA_80030_subunit_degradation, no gene assigned.
- 915 ATP + 915 H2O + KLMA 80126 subunit -> 915 H+ + 915 ADP + 915 phosphate + 36 L-glycine + 51 L-serine + 71 L-glutamate + 34 L-glutamine + 50 L-aspartate + 23 L-alanine + 33 L-asparagine + 39 L-arginine + 32 L-threonine + 5 L-cysteine + 2 L-tryptophan + 12 L-methionine + 56 L-leucine + 40 L-valine + 44 L-isoleucine + 69 L-lysine + 27 L-proline + 14 L-histidine + 36 L-phenylalanine + 31 L-tyrosine in the cytoplasm. r_KLMA_80126_subunit_degradation, no gene assigned.
- 815 ATP + 815 H2O + KLMA 80170 subunit -> 815 H+ + 815 ADP + 815 phosphate + 31 L-glycine + 34 L-serine + 70 L-glutamate + 28 L-glutamine + 51 L-aspartate + 57 L-alanine + 23 L-asparagine + 31 L-arginine + 29 L-threonine + 7 L-cysteine + L-tryptophan + 11 L-methionine + 51 L-leucine + 35 L-valine + 29 L-isoleucine + 64 L-lysine + 28 L-proline + 8 L-histidine + 26 L-phenylalanine + 14 L-tyrosine in the cytoplasm. r_KLMA_80170_subunit_degradation, no gene assigned.
- 375 ATP + 375 H2O + KLMA 80194 subunit -> 375 H+ + 375 ADP + 375 phosphate + 18 L-glycine + 23 L-serine + 21 L-glutamate + 7 L-glutamine + 28 L-aspartate + 17 L-alanine + 11 L-asparagine + 13 L-arginine + 15 L-threonine + L-cysteine + 5 L-tryptophan + 8 L-methionine + 18 L-leucine + 11 L-valine + 10 L-isoleucine + 68 L-lysine + 4 L-proline + 4 L-histidine + 6 L-phenylalanine + 2 L-tyrosine in the cytoplasm. r_KLMA_80194_subunit_degradation, no gene assigned.
- 854 ATP + 854 H2O + KLMA 80272 subunit -> 854 H+ + 854 ADP + 854 phosphate + 29 L-glycine + 54 L-serine + 70 L-glutamate + 26 L-glutamine + 40 L-aspartate + 48 L-alanine + 26 L-asparagine + 31 L-arginine + 25 L-threonine + 3 L-cysteine + 4 L-tryptophan + 8 L-methionine + 74 L-leucine + 37 L-valine + 43 L-isoleucine + 67 L-lysine + 16 L-proline + 16 L-histidine + 22 L-phenylalanine + 19 L-tyrosine in the cytoplasm. r_KLMA_80272_subunit_degradation, no gene assigned.
- 829 ATP + 829 H2O + KLMA 80399 subunit -> 829 H+ + 829 ADP + 829 phosphate + 17 L-glycine + 61 L-serine + 81 L-glutamate + 17 L-glutamine + 74 L-aspartate + 30 L-alanine + 23 L-asparagine + 29 L-arginine + 30 L-threonine + 3 L-cysteine + 2 L-tryptophan + 11 L-methionine + 33 L-leucine + 27 L-valine + 29 L-isoleucine + 99 L-lysine + 23 L-proline + 8 L-histidine + 25 L-phenylalanine + 17 L-tyrosine in the cytoplasm. r_KLMA_80399_subunit_degradation, no gene assigned.
- 109 ATP + 109 H2O + KLMA 80402 subunit -> 109 H+ + 109 ADP + 109 phosphate + L-glycine + 9 L-serine + 12 L-glutamate + 3 L-glutamine + 12 L-aspartate + 3 L-alanine + 4 L-asparagine + 2 L-arginine + 5 L-threonine + 3 L-tryptophan + 3 L-methionine + 6 L-leucine + 3 L-valine + 2 L-isoleucine + 7 L-lysine + 4 L-proline + L-histidine + 3 L-phenylalanine + 2 L-tyrosine in the cytoplasm. r_KLMA_80402_subunit_degradation, no gene assigned.
- dummyER -> dummyER_Kar2ATPcplx in the endoplasmic reticulum. dummyER_DSB_PDI_BIP_NEFS_complex Formation of folding complex with Kar2ATP and disulfide bond formation, no gene assigned.
- 0.0210287 PDI-ox + dummyER_Kar2ATPcplx -> 0.0210287 PDI + dummyER_DSB in the endoplasmic reticulum. dummyER_DSB_PDI_II_PDI1_ERV2_Ero1p_complex Formation of folding complex with Kar2ATP and disulfide bond formation, no gene assigned.
- dummyER_DSB_GPI_G6_OG_M1_M9 -> dummyER_DSB_GPI_G6_OG_M1_M9_misf in the endoplasmic reticulum. dummyER DSB GPI G6 OG M1 M9 ERAD misfold sec Kar2p complex, no gene assigned.
- dummyER_DSB_GPI_G6_OG_M1_M9_misf_G4 -> dummyER_DSB_GPI_G6_OG_M1_M9_misf_G5 in the endoplasmic reticulum. dummyER_DSB_GPI_G6_OG_M1_M9_Survaliancecplx formation of misfoled protein_Yos9p_Hrd3p_Hrd1p_Usa1p_Der1p, no gene assigned.
- dummyER_misfolding -> dummyER_subunit in the cytoplasm. dummyER_degradation_misfolding_c, no gene assigned.
- dummyER_DSB_GPI_G6_OG_M1_M9_misf2 -> dummyER_DSB_GPI_G6_OG_M1_M9_misfolding_acc in the endoplasmic reticulum. dummyER DSB GPI G6 OG M1 M9 cycle accumulation sec acc kar2p complex, no gene assigned.
- 0.332226 GDP-alpha-D-mannose[Golgi] + dummyER DSB GPI G6 OG M1 M8[Golgi] -> 0.332226 GDP[Golgi] + dummyER DSB GPI G6 OG M1 M8 GNG G1[Golgi] in the Golgi. dummyER DSB GPI G6 OG M1 M8 GLNG Golgi N linked glycosylation I sec Och1p complex, no gene assigned.
- 0.332226 GDP-alpha-D-mannose[Golgi] + dummyER DSB GPI G6 OG M1 M8 GNG G1[Golgi] -> 0.332226 GDP[Golgi] + dummyER DSB GPI G6 OG M1 M8 GNG G2[Golgi] in the Golgi. dummyER DSB GPI G6 OG M1 M8 GLNG Golgi N linked glycosylation II sec MPOLI complex, no gene assigned.
- 2.59137 GDP-alpha-D-mannose[Golgi] + dummyER DSB GPI G6 OG M1 M8 GNG G2[Golgi] -> 2.59137 GDP[Golgi] + dummyER DSB GPI G6 OG M1 M8 GNG G3[Golgi] in the Golgi. dummyER DSB GPI G6 OG M1 M8 GLNG Golgi N linked glycosylation III sec MPoLII complex, no gene assigned.
- 0.332226 GDP-alpha-D-mannose[Golgi] + dummyER DSB GPI G6 OG M1 M8 GNG G3[Golgi] -> 0.332226 GDP[Golgi] + dummyER DSB GPI G6 OG M1 M8 GNG G4[Golgi] in the Golgi. dummyER DSB GPI G6 OG M1 M8 GLNG Golgi N linked glycosylation II sec Mnn1p Mnn2p Mnn5p complex, no gene assigned.
- 0.517834 GDP-alpha-D-mannose[Golgi] + dummyER DSB GPI G6 OG M1 M8 GNG G4[Golgi] -> 0.517834 GDP[Golgi] + dummyER DSB GPI G6 OG M1 M8 GNG G4 GOG G1[Golgi] in the Golgi. dummyER DSB GPI G6 OG M1 M8 GNG G4 GLOG Golgi O linked manosylation I sec Kre2p ktr1p ktr3p complex, no gene assigned.
- 0.345223 GDP-alpha-D-mannose[Golgi] + dummyER DSB GPI G6 OG M1 M8 GNG G4 GOG G1[Golgi] -> 0.345223 GDP[Golgi] + dummyER DSB GPI G6 OG M1 M8 GNG G4 GOG G2[Golgi] in the Golgi. dummyER DSB GPI G6 OG M1 M8 GNG G4 GLOG Golgi O linked manosylation II sec Mnn1p complex, no gene assigned.
- dummyER DSB GPI G6 OG M1 M8 GNG G4 GOG G2[Golgi] -> dummyER DSB GPI G6 OG M1 M8 GNG G4 GOG G2 mature[Golgi] in the Golgi. dummyER_DSB_GPI_G6_OG_M1_M8_GNG_G4_GOG_G2 Mature, no gene assigned.
- NAD + ribitol -> H+ + NADH + D-ribulose in the cytoplasm. Ribitol:NAD+ 2-oxidoreductase, encoded by KLMA_50296.
- H+ + NADH + D-ribulose -> NAD + ribitol in the cytoplasm. Ribitol:NAD+ 2-oxidoreductase, encoded by KLMA_50296.
- ATP + D-ribulose -> H+ + ADP + D-ribulose 5-phosphate in the cytoplasm. ATP:D-xylulose 5-phosphotransferase, encoded by KLMA_40133.
- ascorbate -> L-xylo-hexulonolactone in the cytoplasm. ascorbate[c]<=>L-xylo-hexulonolactone[c], encoded by KLMA_70261.
- L-xylo-hexulonolactone -> ascorbate in the cytoplasm. ascorbate[c]<=>L-xylo-hexulonolactone[c], encoded by KLMA_70261.
- L-xylo-hexulonolactone + hydrogen peroxide -> L-gulono-1,4-lactone + oxygen in the cytoplasm. L-gulono-1,4-lactone:oxygen 2-oxidoreductase, encoded by KLMA_70261.
- L-gulono-1,4-lactone + oxygen -> L-xylo-hexulonolactone + hydrogen peroxide in the cytoplasm. L-gulono-1,4-lactone:oxygen 2-oxidoreductase, encoded by KLMA_70261.
- NAD + (R,R)-2,3-butanediol -> H+ + NADH + (R)-acetoin in the cytoplasm. (R,R)-Butane-2,3-diol:NAD+ oxidoreductase, encoded by KLMA_50016.
- H+ + NADH + (R)-acetoin -> NAD + (R,R)-2,3-butanediol in the cytoplasm. (R,R)-Butane-2,3-diol:NAD+ oxidoreductase, encoded by KLMA_50016.
- NAD + (R,R)-2,3-butanediol -> H+ + NADH + (R)-acetoin in the cytoplasm. (R,R)-Butane-2,3-diol:NAD+ oxidoreductase, encoded by KLMA_50017.
- H+ + NADH + (R)-acetoin -> NAD + (R,R)-2,3-butanediol in the cytoplasm. (R,R)-Butane-2,3-diol:NAD+ oxidoreductase, encoded by KLMA_50017.
- NAD + (R)-acetoin -> H+ + NADH + diacetyl in the cytoplasm. (R)-Acetoin:NAD+ oxidoreductase, encoded by KLMA_50016.
- H+ + NADH + diacetyl -> NAD + (R)-acetoin in the cytoplasm. (R)-Acetoin:NAD+ oxidoreductase, encoded by KLMA_50016.
- NAD + (R)-acetoin -> H+ + NADH + diacetyl in the cytoplasm. (R)-Acetoin:NAD+ oxidoreductase, encoded by KLMA_50017.
- H+ + NADH + diacetyl -> NAD + (R)-acetoin in the cytoplasm. (R)-Acetoin:NAD+ oxidoreductase, encoded by KLMA_50017.
- H+ + FAD + octanoyl-CoA -> FADH2 + trans-oct-2-enoyl-CoA in the cytoplasm. Octanoyl-CoA:oxygen 2-oxidoreductase, encoded by KLMA_60029.
- H+ + FAD + octanoyl-CoA -> FADH2 + trans-oct-2-enoyl-CoA in the cytoplasm. Octanoyl-CoA:oxygen 2-oxidoreductase, encoded by KLMA_20263.
- H+ + FAD + hexanoyl-CoA -> FADH2 + trans-hex-2-enoyl-CoA in the cytoplasm. Hexanoyl-CoA:(acceptor) 2,3-oxidoreductase, encoded by KLMA_60029.
- H+ + FAD + hexanoyl-CoA -> FADH2 + trans-hex-2-enoyl-CoA in the cytoplasm. Hexanoyl-CoA:(acceptor) 2,3-oxidoreductase, encoded by KLMA_20263.
- H+ + FAD + decanoyl-CoA -> FADH2 + trans-dec-2-enoyl-CoA in the cytoplasm. Decanoyl-CoA:(acceptor) 2,3-oxidoreductase, encoded by KLMA_60029.
- H+ + FAD + decanoyl-CoA -> FADH2 + trans-dec-2-enoyl-CoA in the cytoplasm. Decanoyl-CoA:(acceptor) 2,3-oxidoreductase, encoded by KLMA_20263.
- ATP + bicarbonate + holo-[carboxylase] -> H+ + ADP + phosphate + carboxybiotin-carboxyl-carrier protein in the mitochondrion. biotin-carboxyl-carrier-protein:carbon-dioxide ligase (ADP-forming), encoded by KLMA_60469.
- H+ + ADP + phosphate + carboxybiotin-carboxyl-carrier protein -> ATP + bicarbonate + holo-[carboxylase] in the mitochondrion. biotin-carboxyl-carrier-protein:carbon-dioxide ligase (ADP-forming), encoded by KLMA_60469.
- H2O + 2 ATP + bicarbonate + L-glutamine -> 2 H+ + 2 ADP + phosphate + carbamoyl phosphate + L-glutamate in the mitochondrion. hydrogen-carbonate:L-glutamine amido-ligase (ADP-forming, carbamate-phosphorylating), encoded by KLMA_60286 and KLMA_80178.
- 2 H+ + 2 ADP + phosphate + carbamoyl phosphate -> 2 ATP + ammonium + bicarbonate in the mitochondrion. 2 ATP[m]+bicarbonate[m]+ammonium[m]<=>2 ADP[m]+carbamoyl phosphate[m]+phosphate[m], encoded by KLMA_60286.
- H2O + 2 ATP + bicarbonate + L-glutamine -> 2 H+ + 2 ADP + phosphate + carbamoyl phosphate + L-glutamate in the mitochondrion. hydrogen-carbonate:L-glutamine amido-ligase (ADP-forming, carbamate-phosphorylating), encoded by KLMA_60037.
- 2 H+ + 2 ADP + phosphate + carbamoyl phosphate -> 2 ATP + ammonium + bicarbonate in the mitochondrion. 2 ATP[m]+bicarbonate[m]+ammonium[m]<=>2 ADP[m]+carbamoyl phosphate[m]+phosphate[m], encoded by KLMA_80178.
- 2 ATP + ammonium + bicarbonate -> 2 H+ + 2 ADP + phosphate + carbamoyl phosphate in the mitochondrion. 2 ATP[m]+bicarbonate[m]+ammonium[m]<=>2 ADP[m]+carbamoyl phosphate[m]+phosphate[m], encoded by KLMA_60286.
- 2 H+ + 2 ADP + phosphate + carbamoyl phosphate -> 2 ATP + ammonium + bicarbonate in the mitochondrion. 2 ATP[m]+bicarbonate[m]+ammonium[m]<=>2 ADP[m]+carbamoyl phosphate[m]+phosphate[m], encoded by KLMA_60037.
- 2 ATP + ammonium + bicarbonate -> 2 H+ + 2 ADP + phosphate + carbamoyl phosphate in the mitochondrion. 2 ATP[m]+bicarbonate[m]+ammonium[m]<=>2 ADP[m]+carbamoyl phosphate[m]+phosphate[m], encoded by KLMA_80178.
- 2 ATP + ammonium + bicarbonate -> 2 H+ + 2 ADP + phosphate + carbamoyl phosphate in the mitochondrion. 2 ATP[m]+bicarbonate[m]+ammonium[m]<=>2 ADP[m]+carbamoyl phosphate[m]+phosphate[m], encoded by KLMA_60037.
- ATP + bicarbonate + L-threonine -> H2O + diphosphate + TC-AMP in the mitochondrion. threonylcarbamoyladenylate synthase in mitochondrion, no gene assigned.
- H2O + palmitoyl-CoA -> H+ + CoA + palmitate in the mitochondrion. Palmitoyl-CoA hydrolase, encoded by KLMA_60086.
- NAD + 3alpha,7alpha,24-trihydroxy-5beta-cholestanoyl-CoA -> H+ + NADH + 3alpha,7alpha-dihydroxy-5beta-24-oxocholestanoyl-CoA in the cytoplasm. 3alpha,7alpha,24-trihydroxy-5beta-cholestanoyl-CoA:NAD+ oxidoreductase, encoded by KLMA_70426.
- H+ + NADH + 3alpha,7alpha-dihydroxy-5beta-24-oxocholestanoyl-CoA -> NAD + 3alpha,7alpha,24-trihydroxy-5beta-cholestanoyl-CoA in the cytoplasm. 3alpha,7alpha,24-trihydroxy-5beta-cholestanoyl-CoA:NAD+ oxidoreductase, encoded by KLMA_70426.
- NAD + 3alpha,7alpha,24-trihydroxy-5beta-cholestanoyl-CoA -> H+ + NADH + 3alpha,7alpha-dihydroxy-5beta-24-oxocholestanoyl-CoA in the cytoplasm. 3alpha,7alpha,24-trihydroxy-5beta-cholestanoyl-CoA:NAD+ oxidoreductase, encoded by KLMA_30357.
- H+ + NADH + 3alpha,7alpha-dihydroxy-5beta-24-oxocholestanoyl-CoA -> NAD + 3alpha,7alpha,24-trihydroxy-5beta-cholestanoyl-CoA in the cytoplasm. 3alpha,7alpha,24-trihydroxy-5beta-cholestanoyl-CoA:NAD+ oxidoreductase, encoded by KLMA_30357.
- NAD + 3alpha,7alpha,12alpha,24-tetrahydroxy-5beta-cholestanoyl-CoA -> H+ + NADH + 3alpha,7alpha,12alpha-trihydroxy-5beta-24-oxocholestanoyl-CoA in the cytoplasm. 3alpha,7alpha,12alpha,24-tetrahydroxy-5beta-cholestanoyl-CoA:NAD+ oxidoreductase, encoded by KLMA_70426.
- H+ + NADH + 3alpha,7alpha,12alpha-trihydroxy-5beta-24-oxocholestanoyl-CoA -> NAD + 3alpha,7alpha,12alpha,24-tetrahydroxy-5beta-cholestanoyl-CoA in the cytoplasm. 3alpha,7alpha,12alpha,24-tetrahydroxy-5beta-cholestanoyl-CoA:NAD+ oxidoreductase, encoded by KLMA_70426.
- 1-acylglycerophosphocholine[endoplasmic reticulum] + fatty acid[endoplasmic reticulum] -> H2O[endoplasmic reticulum] + phosphatidylcholine[endoplasmic reticulum]. Phosphatidylcholine 2-acylhydrolase, encoded by KLMA_10402.
- H2O[endoplasmic reticulum] + phosphatidylcholine[endoplasmic reticulum] -> 1-acylglycerophosphocholine[endoplasmic reticulum] + fatty acid[endoplasmic reticulum]. Phosphatidylcholine 2-acylhydrolase, encoded by KLMA_10402.
- H2O[endoplasmic reticulum] + G00171[endoplasmic reticulum] -> D-glucose[endoplasmic reticulum] + G00010[endoplasmic reticulum]. G00171[r]+H2O[r]<=>D-glucose[r]+G00010[r], encoded by KLMA_20272.
- D-glucose[endoplasmic reticulum] + G00010[endoplasmic reticulum] -> H2O[endoplasmic reticulum] + G00171[endoplasmic reticulum]. G00171[r]+H2O[r]<=>D-glucose[r]+G00010[r], encoded by KLMA_20272.
- H2O[endoplasmic reticulum] + oxidized flavoprotein[endoplasmic reticulum] + paraoxon[endoplasmic reticulum] + polysulphur[endoplasmic reticulum] -> oxygen[endoplasmic reticulum] + reduced flavoprotein[endoplasmic reticulum] + parathion[endoplasmic reticulum]. Parathion,reduced-flavoprotein:oxygen oxidoreductase, encoded by KLMA_10298.
- melatonin[endoplasmic reticulum] + oxygen[endoplasmic reticulum] + reduced flavoprotein[endoplasmic reticulum] -> H2O[endoplasmic reticulum] + 6-hydroxymelatonin[endoplasmic reticulum] + oxidized flavoprotein[endoplasmic reticulum]. substrate,reduced-flaboprotein:oxygen oxidoreductase (RH-hydroxylating or -epoxidizing), encoded by KLMA_10298.
- 1,2-diacyl-sn-glycerol[endoplasmic reticulum] + H2O[endoplasmic reticulum] -> fatty acid[endoplasmic reticulum] + 2-acylglycerol[endoplasmic reticulum]. 1,2-Diacyl-sn-glycerol acylhydrolase, encoded by KLMA_30505.
- 2-acylglycerol[endoplasmic reticulum] + acyl-CoA[endoplasmic reticulum] -> diglyceride[endoplasmic reticulum] + coenzyme A[endoplasmic reticulum]. 2-acylglycerol[r]+acyl-CoA[r] => coenzyme A[r]+diglyceride[r], encoded by KLMA_20208.
- 1,2-diacyl-sn-glycerol[endoplasmic reticulum] + H2O[endoplasmic reticulum] -> fatty acid[endoplasmic reticulum] + 2-acylglycerol[endoplasmic reticulum]. 1,2-Diacyl-sn-glycerol acylhydrolase, encoded by KLMA_60413.
- 1,2-diacyl-sn-glycerol[endoplasmic reticulum] + H2O[endoplasmic reticulum] -> fatty acid[endoplasmic reticulum] + 2-acylglycerol[endoplasmic reticulum]. 1,2-Diacyl-sn-glycerol acylhydrolase, encoded by KLMA_60415.
- 1,2-diacyl-sn-glycerol[endoplasmic reticulum] + H2O[endoplasmic reticulum] -> fatty acid[endoplasmic reticulum] + 2-acylglycerol[endoplasmic reticulum]. 1,2-Diacyl-sn-glycerol acylhydrolase, encoded by KLMA_60426.
- 1,2-diacyl-sn-glycerol[endoplasmic reticulum] + H2O[endoplasmic reticulum] -> fatty acid[endoplasmic reticulum] + 2-acylglycerol[endoplasmic reticulum]. 1,2-Diacyl-sn-glycerol acylhydrolase, encoded by KLMA_10741.
- 1,2-diacyl-sn-glycerol[endoplasmic reticulum] + H2O[endoplasmic reticulum] -> fatty acid[endoplasmic reticulum] + 2-acylglycerol[endoplasmic reticulum]. 1,2-Diacyl-sn-glycerol acylhydrolase, encoded by KLMA_10124.
- 1,2-diacyl-sn-glycerol[endoplasmic reticulum] + H2O[endoplasmic reticulum] -> fatty acid[endoplasmic reticulum] + 2-acylglycerol[endoplasmic reticulum]. 1,2-Diacyl-sn-glycerol acylhydrolase, encoded by KLMA_10508.
- 1,2-diacyl-sn-glycerol[endoplasmic reticulum] + H2O[endoplasmic reticulum] -> fatty acid[endoplasmic reticulum] + 2-acylglycerol[endoplasmic reticulum]. 1,2-Diacyl-sn-glycerol acylhydrolase, encoded by KLMA_10402.
- oxygen[endoplasmic reticulum] + reduced flavoprotein[endoplasmic reticulum] + parathion[endoplasmic reticulum] -> H2O[endoplasmic reticulum] + oxidized flavoprotein[endoplasmic reticulum] + paraoxon[endoplasmic reticulum] + polysulphur[endoplasmic reticulum]. Parathion,reduced-flavoprotein:oxygen oxidoreductase, encoded by KLMA_10298.
- H2O + leukotriene A4 -> leukotriene B4 in the cytoplasm. (7E,9E,11Z,14Z)-(5S,6S)-5,6-Epoxyicosa-7,9,11,14-tetraenoate hydrolase, encoded by KLMA_80149.
- leukotriene B4 -> H2O + leukotriene A4 in the cytoplasm. (7E,9E,11Z,14Z)-(5S,6S)-5,6-Epoxyicosa-7,9,11,14-tetraenoate hydrolase, encoded by KLMA_80149.
- H2O + leukotriene A4 -> leukotriene B4 in the mitochondrion. (7E,9E,11Z,14Z)-(5S,6S)-5,6-Epoxyicosa-7,9,11,14-tetraenoate hydrolase, encoded by KLMA_80149.
- leukotriene B4 -> H2O + leukotriene A4 in the mitochondrion. (7E,9E,11Z,14Z)-(5S,6S)-5,6-Epoxyicosa-7,9,11,14-tetraenoate hydrolase, encoded by KLMA_80149.
- 3-hydroxy-OPC8-CoA -> H2O + trans-2-enoyl-OPC8-CoA in the cytoplasm. 3-hydroxy-OPC8-CoA[c]<=>H2O[c]+trans-2-enoyl-OPC8-CoA[c], encoded by KLMA_70426.
- H2O + trans-2-enoyl-OPC8-CoA -> 3-hydroxy-OPC8-CoA in the cytoplasm. 3-hydroxy-OPC8-CoA[c]<=>H2O[c]+trans-2-enoyl-OPC8-CoA[c], encoded by KLMA_70426.
- NAD + 3-hydroxy-OPC8-CoA -> H+ + NADH + 3-oxo-OPC8-CoA in the cytoplasm. 3-hydroxy-OPC8-CoA[c]+NAD[c]<=>3-oxo-OPC8-CoA[c]+H+[c]+NADH[c], encoded by KLMA_70426.
- H+ + NADH + 3-oxo-OPC8-CoA -> NAD + 3-hydroxy-OPC8-CoA in the cytoplasm. 3-hydroxy-OPC8-CoA[c]+NAD[c]<=>3-oxo-OPC8-CoA[c]+H+[c]+NADH[c], encoded by KLMA_70426.
- NAD + 3-hydroxy-OPC8-CoA -> H+ + NADH + 3-oxo-OPC8-CoA in the cytoplasm. 3-hydroxy-OPC8-CoA[c]+NAD[c]<=>3-oxo-OPC8-CoA[c]+H+[c]+NADH[c], encoded by KLMA_30357.
- H+ + NADH + 3-oxo-OPC8-CoA -> NAD + 3-hydroxy-OPC8-CoA in the cytoplasm. 3-hydroxy-OPC8-CoA[c]+NAD[c]<=>3-oxo-OPC8-CoA[c]+H+[c]+NADH[c], encoded by KLMA_30357.
- 3-hydroxy-OPC6-CoA -> H2O + trans-2-enoyl-OPC6-CoA in the cytoplasm. 3-hydroxy-OPC6-CoA[c]<=>H2O[c]+trans-2-enoyl-OPC6-CoA[c], encoded by KLMA_70426.
- H2O + trans-2-enoyl-OPC6-CoA -> 3-hydroxy-OPC6-CoA in the cytoplasm. 3-hydroxy-OPC6-CoA[c]<=>H2O[c]+trans-2-enoyl-OPC6-CoA[c], encoded by KLMA_70426.
- NAD + 3-hydroxy-OPC6-CoA -> H+ + NADH + 3-oxo-OPC6-CoA in the cytoplasm. 3-hydroxy-OPC6-CoA[c]+NAD[c]<=>3-oxo-OPC6-CoA[c]+H+[c]+NADH[c], encoded by KLMA_70426.
- H+ + NADH + 3-oxo-OPC6-CoA -> NAD + 3-hydroxy-OPC6-CoA in the cytoplasm. 3-hydroxy-OPC6-CoA[c]+NAD[c]<=>3-oxo-OPC6-CoA[c]+H+[c]+NADH[c], encoded by KLMA_70426.
- NAD + 3-hydroxy-OPC6-CoA -> H+ + NADH + 3-oxo-OPC6-CoA in the cytoplasm. 3-hydroxy-OPC6-CoA[c]+NAD[c]<=>3-oxo-OPC6-CoA[c]+H+[c]+NADH[c], encoded by KLMA_30357.
- H+ + NADH + 3-oxo-OPC6-CoA -> NAD + 3-hydroxy-OPC6-CoA in the cytoplasm. 3-hydroxy-OPC6-CoA[c]+NAD[c]<=>3-oxo-OPC6-CoA[c]+H+[c]+NADH[c], encoded by KLMA_30357.
- 3-hydroxy-OPC4-CoA -> H2O + trans-2-enoyl-OPC4-CoA in the cytoplasm. 3-hydroxy-OPC4-CoA[c]<=>H2O[c]+trans-2-enoyl-OPC4-CoA[c], encoded by KLMA_70426.
- H2O + trans-2-enoyl-OPC4-CoA -> 3-hydroxy-OPC4-CoA in the cytoplasm. 3-hydroxy-OPC4-CoA[c]<=>H2O[c]+trans-2-enoyl-OPC4-CoA[c], encoded by KLMA_70426.
- NAD + 3-hydroxy-OPC4-CoA -> H+ + NADH + 3-oxo-OPC4-CoA in the cytoplasm. 3-hydroxy-OPC4-CoA[c]+NAD[c]<=>3-oxo-OPC4-CoA[c]+H+[c]+NADH[c], encoded by KLMA_70426.
- H+ + NADH + 3-oxo-OPC4-CoA -> NAD + 3-hydroxy-OPC4-CoA in the cytoplasm. 3-hydroxy-OPC4-CoA[c]+NAD[c]<=>3-oxo-OPC4-CoA[c]+H+[c]+NADH[c], encoded by KLMA_70426.
- NAD + 3-hydroxy-OPC4-CoA -> H+ + NADH + 3-oxo-OPC4-CoA in the cytoplasm. 3-hydroxy-OPC4-CoA[c]+NAD[c]<=>3-oxo-OPC4-CoA[c]+H+[c]+NADH[c], encoded by KLMA_30357.
- H+ + NADH + 3-oxo-OPC4-CoA -> NAD + 3-hydroxy-OPC4-CoA in the cytoplasm. 3-hydroxy-OPC4-CoA[c]+NAD[c]<=>3-oxo-OPC4-CoA[c]+H+[c]+NADH[c], encoded by KLMA_30357.
- H+ + FAD + (6Z,9Z,12Z,15Z,18Z,21Z)-tetracosahexaenoyl-CoA -> FADH2 + (2E,6Z,9Z,12Z,15Z,18Z,21Z)-tetracosahepta-2,6,9,12,15,18,21-enoyl-CoA in the mitochondrion. (6Z,9Z,12Z,15Z,18Z,21Z)-tetracosahexaenoyl-CoA[m]+FAD[m]<=>(2E,6Z,9Z,12Z,15Z,18Z,21Z)-tetracosahepta-2,6,9,12,15,18,21-enoyl-CoA[m]+FADH2[m], encoded by KLMA_20263.
- FADH2 + (2E,6Z,9Z,12Z,15Z,18Z,21Z)-tetracosahepta-2,6,9,12,15,18,21-enoyl-CoA -> H+ + FAD + (6Z,9Z,12Z,15Z,18Z,21Z)-tetracosahexaenoyl-CoA in the mitochondrion. (6Z,9Z,12Z,15Z,18Z,21Z)-tetracosahexaenoyl-CoA[m]+FAD[m]<=>(2E,6Z,9Z,12Z,15Z,18Z,21Z)-tetracosahepta-2,6,9,12,15,18,21-enoyl-CoA[m]+FADH2[m], encoded by KLMA_20263.
- H+ + FAD + (6Z,9Z,12Z,15Z,18Z)-tetracosapentaenoyl-CoA -> FADH2 + (2E,6Z,9Z,12Z,15Z,18Z)-tetracosahexa-2,6,9,12,15,18-enoyl-CoA in the mitochondrion. (6Z,9Z,12Z,15Z,18Z)-tetracosapentaenoyl-CoA[m]+FAD[m]<=>(2E,6Z,9Z,12Z,15Z,18Z)-tetracosahexa-2,6,9,12,15,18-enoyl-CoA[m]+FADH2[m], encoded by KLMA_20263.
- FADH2 + (2E,6Z,9Z,12Z,15Z,18Z)-tetracosahexa-2,6,9,12,15,18-enoyl-CoA -> H+ + FAD + (6Z,9Z,12Z,15Z,18Z)-tetracosapentaenoyl-CoA in the mitochondrion. (6Z,9Z,12Z,15Z,18Z)-tetracosapentaenoyl-CoA[m]+FAD[m]<=>(2E,6Z,9Z,12Z,15Z,18Z)-tetracosahexa-2,6,9,12,15,18-enoyl-CoA[m]+FADH2[m], encoded by KLMA_20263.
- H2O + eicosanoyl-CoA -> H+ + CoA + icosanoic acid in the mitochondrion. Icosanoyl-CoA hydrolase, encoded by KLMA_60086.
- H+ + CoA + icosanoic acid -> H2O + eicosanoyl-CoA in the mitochondrion. Icosanoyl-CoA hydrolase, encoded by KLMA_60086.
- H2O + (9Z,12Z,15Z)-octadecatrienoyl-CoA -> H+ + CoA + (9Z,12Z,15Z)-octadecatrienoic acid in the mitochondrion. (9Z,12Z,15Z)-octadecatrienoyl-CoA[m]+H2O[m]<=>(9Z,12Z,15Z)-octadecatrienoic acid[m]+coenzyme A[m], encoded by KLMA_60086.
- H+ + CoA + (9Z,12Z,15Z)-octadecatrienoic acid -> H2O + (9Z,12Z,15Z)-octadecatrienoyl-CoA in the mitochondrion. (9Z,12Z,15Z)-octadecatrienoyl-CoA[m]+H2O[m]<=>(9Z,12Z,15Z)-octadecatrienoic acid[m]+coenzyme A[m], encoded by KLMA_60086.
- H2O + (5Z,8Z,11Z,14Z,17Z)-icosapentaenoyl-CoA -> H+ + CoA + (5Z,8Z,11Z,14Z,17Z)-icosapentaenoic acid in the mitochondrion. (5Z,8Z,11Z,14Z,17Z)-icosapentaenoyl-CoA[m]+H2O[m]<=>(5Z,8Z,11Z,14Z,17Z)-icosapentaenoic acid[m]+coenzyme A[m], encoded by KLMA_60086.
- H+ + CoA + (5Z,8Z,11Z,14Z,17Z)-icosapentaenoic acid -> H2O + (5Z,8Z,11Z,14Z,17Z)-icosapentaenoyl-CoA in the mitochondrion. (5Z,8Z,11Z,14Z,17Z)-icosapentaenoyl-CoA[m]+H2O[m]<=>(5Z,8Z,11Z,14Z,17Z)-icosapentaenoic acid[m]+coenzyme A[m], encoded by KLMA_60086.
- H2O + (4Z,7Z,10Z,13Z,16Z,19Z)-docosahexaenoyl-CoA -> H+ + CoA + (4Z,7Z,10Z,13Z,16Z,19Z)-docosahexaenoic acid in the mitochondrion. (4Z,7Z,10Z,13Z,16Z,19Z)-docosahexaenoyl-CoA[m]+H2O[m]<=>(4Z,7Z,10Z,13Z,16Z,19Z)-docosahexaenoic acid[m]+coenzyme A[m], encoded by KLMA_60086.
- H+ + CoA + (4Z,7Z,10Z,13Z,16Z,19Z)-docosahexaenoic acid -> H2O + (4Z,7Z,10Z,13Z,16Z,19Z)-docosahexaenoyl-CoA in the mitochondrion. (4Z,7Z,10Z,13Z,16Z,19Z)-docosahexaenoyl-CoA[m]+H2O[m]<=>(4Z,7Z,10Z,13Z,16Z,19Z)-docosahexaenoic acid[m]+coenzyme A[m], encoded by KLMA_60086.
- H2O + gamma-linolenoyl-CoA -> H+ + CoA + (6Z,9Z,12Z)-octadecatrienoic acid in the mitochondrion. gamma-linolenoyl-CoA[m]+H2O[m]<=>(6Z,9Z,12Z)-octadecatrienoic acid[m]+coenzyme A[m], encoded by KLMA_60086.
- H+ + CoA + (6Z,9Z,12Z)-octadecatrienoic acid -> H2O + gamma-linolenoyl-CoA in the mitochondrion. gamma-linolenoyl-CoA[m]+H2O[m]<=>(6Z,9Z,12Z)-octadecatrienoic acid[m]+coenzyme A[m], encoded by KLMA_60086.
- H2O + 8,11,14-eicosatrienoyl-CoA -> H+ + CoA + (8Z,11Z,14Z)-icosatrienoic acid in the mitochondrion. 8,11,14-eicosatrienoyl-CoA[m]+H2O[m]<=>(8Z,11Z,14Z)-icosatrienoic acid[m]+coenzyme A[m], encoded by KLMA_60086.
- H+ + CoA + (8Z,11Z,14Z)-icosatrienoic acid -> H2O + 8,11,14-eicosatrienoyl-CoA in the mitochondrion. 8,11,14-eicosatrienoyl-CoA[m]+H2O[m]<=>(8Z,11Z,14Z)-icosatrienoic acid[m]+coenzyme A[m], encoded by KLMA_60086.
- H2O + arachidonyl-CoA -> H+ + CoA + arachidonate in the mitochondrion. arachidonyl-CoA[m]+H2O[m]<=>arachidonate[m]+coenzyme A[m], encoded by KLMA_60086.
- H+ + CoA + arachidonate -> H2O + arachidonyl-CoA in the mitochondrion. arachidonyl-CoA[m]+H2O[m]<=>arachidonate[m]+coenzyme A[m], encoded by KLMA_60086.
- 2 H+ + H2O + (-)-ureidoglycolate -> CO2 + 2 ammonium + glyoxylate in the cytoplasm. (S)-ureidoglycolate amidohydrolase (decarboxylating), encoded by KLMA_10818.
- H2O + allantoate -> (-)-ureidoglycolate + urea in the cytoplasm. Allantoate amidinohydrolase, encoded by KLMA_40512.
- H2O + allantoin -> H+ + allantoate in the cytoplasm. Allantoin amidohydrolase, encoded by KLMA_10192.
- H+ + allantoate -> H2O + allantoin in the cytoplasm. Allantoin amidohydrolase, encoded by KLMA_10192.
- NAD + D-glycerate -> H+ + NADH + hydroxypyruvate in the mitochondrion. D-Glycerate:NAD+ 2-oxidoreductase, encoded by KLMA_10097.
- H+ + NADH + hydroxypyruvate -> NAD + D-glycerate in the mitochondrion. D-Glycerate:NAD+ 2-oxidoreductase, encoded by KLMA_10097.
- NAD + 2-methylpropanoyl-CoA -> H+ + NADH + 2-methylprop-2-enoyl-CoA in the cytoplasm. 2-methylpropanoyl-CoA:(acceptor) 2,3-oxidoreductase, encoded by KLMA_60029.
- H+ + NADH + 2-methylprop-2-enoyl-CoA -> NAD + 2-methylpropanoyl-CoA in the cytoplasm. 2-methylpropanoyl-CoA:(acceptor) 2,3-oxidoreductase, encoded by KLMA_60029.
- H2O + 2-methylprop-2-enoyl-CoA -> (S)-3-hydroxyisobutyryl-CoA in the cytoplasm. (S)-3-Hydroxyisobutyryl-CoA hydro-lyase, encoded by KLMA_70426.
- (S)-3-hydroxyisobutyryl-CoA -> H2O + 2-methylprop-2-enoyl-CoA in the cytoplasm. (S)-3-Hydroxyisobutyryl-CoA hydro-lyase, encoded by KLMA_70426.
- NAD + (S)-2-methylbutanoyl-CoA -> H+ + NADH + 2-methylbut-2-enoyl-CoA in the cytoplasm. (S)-2-methylbutanoyl-CoA:acceptor 2,3-oxidoreductase, encoded by KLMA_60029.
- H+ + NADH + 2-methylbut-2-enoyl-CoA -> NAD + (S)-2-methylbutanoyl-CoA in the cytoplasm. (S)-2-methylbutanoyl-CoA:acceptor 2,3-oxidoreductase, encoded by KLMA_60029.
- H2O + 2-methylbut-2-enoyl-CoA -> (2S,3S)-3-hydroxy-2-methylbutanoyl-CoA in the cytoplasm. (2S,3S)-3-Hydroxy-2-methylbutanoyl-CoA hydro-liase, encoded by KLMA_70426.
- NAD + (2S,3S)-3-hydroxy-2-methylbutanoyl-CoA -> H+ + NADH + 2-methylacetoacetyl-CoA in the cytoplasm. (2S,3S)-3-hydroxy-2-methylbutanoyl-CoA:NAD+ oxidoreductase, encoded by KLMA_70426.
- H+ + NADH + 2-methylacetoacetyl-CoA -> NAD + (2S,3S)-3-hydroxy-2-methylbutanoyl-CoA in the cytoplasm. (2S,3S)-3-hydroxy-2-methylbutanoyl-CoA:NAD+ oxidoreductase, encoded by KLMA_70426.
- NAD + (2S,3S)-3-hydroxy-2-methylbutanoyl-CoA -> H+ + NADH + 2-methylacetoacetyl-CoA in the cytoplasm. (2S,3S)-3-hydroxy-2-methylbutanoyl-CoA:NAD+ oxidoreductase, encoded by KLMA_30357.
- H+ + NADH + 2-methylacetoacetyl-CoA -> NAD + (2S,3S)-3-hydroxy-2-methylbutanoyl-CoA in the cytoplasm. (2S,3S)-3-hydroxy-2-methylbutanoyl-CoA:NAD+ oxidoreductase, encoded by KLMA_30357.
- (2S,3S)-3-hydroxy-2-methylbutanoyl-CoA -> H2O + 2-methylbut-2-enoyl-CoA in the cytoplasm. (2S,3S)-3-Hydroxy-2-methylbutanoyl-CoA hydro-liase, encoded by KLMA_70426.
- H+ + FAD + 3-methylbutanoyl-CoA -> FADH2 + 3-methylcrotonyl-CoA in the cytoplasm. 3-Methylbutanoyl-CoA:(acceptor) 2,3-oxidoreductase, encoded by KLMA_60029.
- FADH2 + 3-methylcrotonyl-CoA -> H+ + FAD + 3-methylbutanoyl-CoA in the cytoplasm. 3-Methylbutanoyl-CoA:(acceptor) 2,3-oxidoreductase, encoded by KLMA_60029.
- H2O + 3-methylcrotonyl-CoA -> 3-hydroxyisovaleryl-CoA in the cytoplasm. 3-Hydroxyisopentyl-CoA hydro-lyase, encoded by KLMA_70426.
- 3-hydroxyisovaleryl-CoA -> H2O + 3-methylcrotonyl-CoA in the cytoplasm. 3-Hydroxyisopentyl-CoA hydro-lyase, encoded by KLMA_70426.
- NAD + (S)-3-hydroxyisobutyrate -> H+ + NADH + (S)-methylmalonate semialdehyde in the cytoplasm. 3-Hydroxy-2-methylpropanoate:NAD+ oxidoreductase, encoded by KLMA_70426.
- H+ + NADH + (S)-methylmalonate semialdehyde -> NAD + (S)-3-hydroxyisobutyrate in the cytoplasm. 3-Hydroxy-2-methylpropanoate:NAD+ oxidoreductase, encoded by KLMA_70426.
- NAD + (S)-3-hydroxyisobutyrate -> H+ + NADH + (S)-methylmalonate semialdehyde in the cytoplasm. 3-Hydroxy-2-methylpropanoate:NAD+ oxidoreductase, encoded by KLMA_30357.
- H+ + NADH + (S)-methylmalonate semialdehyde -> NAD + (S)-3-hydroxyisobutyrate in the cytoplasm. 3-Hydroxy-2-methylpropanoate:NAD+ oxidoreductase, encoded by KLMA_30357.
- H2O + NAD + L-4-hydroxyglutamic semialdehyde -> H+ + NADH + erythro-4-hydroxy-L-glutamic acid in the cytoplasm. L-erythro-4-Hydroxyglutamate:NAD+ oxidoreductase, encoded by KLMA_50513.
- H+ + NADH + erythro-4-hydroxy-L-glutamic acid -> H2O + NAD + L-4-hydroxyglutamic semialdehyde in the cytoplasm. L-erythro-4-Hydroxyglutamate:NAD+ oxidoreductase, encoded by KLMA_50513.
- H2O + NAD + methylimidazole acetaldehyde -> H+ + NADH + methylimidazoleacetic acid in the cytoplasm. 3-Methylimidazole acetaldehyde:NAD+ oxidoreductase, encoded by KLMA_20673.
- H+ + NADH + methylimidazoleacetic acid -> H2O + NAD + methylimidazole acetaldehyde in the cytoplasm. 3-Methylimidazole acetaldehyde:NAD+ oxidoreductase, encoded by KLMA_20673.
- H2O + NAD + methylimidazole acetaldehyde -> H+ + NADH + methylimidazoleacetic acid in the cytoplasm. 3-Methylimidazole acetaldehyde:NAD+ oxidoreductase, encoded by KLMA_50012.
- H+ + NADH + methylimidazoleacetic acid -> H2O + NAD + methylimidazole acetaldehyde in the cytoplasm. 3-Methylimidazole acetaldehyde:NAD+ oxidoreductase, encoded by KLMA_50012.
- H2O + NAD + methylimidazole acetaldehyde -> H+ + NADH + methylimidazoleacetic acid in the cytoplasm. 3-Methylimidazole acetaldehyde:NAD+ oxidoreductase, encoded by KLMA_40404.
- H+ + NADH + methylimidazoleacetic acid -> H2O + NAD + methylimidazole acetaldehyde in the cytoplasm. 3-Methylimidazole acetaldehyde:NAD+ oxidoreductase, encoded by KLMA_40404.
- H2O + NAD + methylimidazole acetaldehyde -> H+ + NADH + methylimidazoleacetic acid in the cytoplasm. 3-Methylimidazole acetaldehyde:NAD+ oxidoreductase, encoded by KLMA_10742.
- H+ + NADH + methylimidazoleacetic acid -> H2O + NAD + methylimidazole acetaldehyde in the cytoplasm. 3-Methylimidazole acetaldehyde:NAD+ oxidoreductase, encoded by KLMA_10742.
- H2O + NAD + methylimidazole acetaldehyde -> H+ + NADH + methylimidazoleacetic acid in the cytoplasm. 3-Methylimidazole acetaldehyde:NAD+ oxidoreductase, encoded by KLMA_20672.
- H+ + NADH + methylimidazoleacetic acid -> H2O + NAD + methylimidazole acetaldehyde in the cytoplasm. 3-Methylimidazole acetaldehyde:NAD+ oxidoreductase, encoded by KLMA_20672.
- ATP + shikimate -> H+ + ADP + 3-phosphoshikimic acid in the cytoplasm. ATP:shikimate 3-phosphotransferase, encoded by KLMA_40161.
- CoA + 3-hydroxypropanoate -> H2O + 3-hydroxypropionyl-CoA in the mitochondrion. 3-hydroxypropanoate[m]+coenzyme A[m]<=>3-hydroxypropionyl-CoA[m]+H2O[m], encoded by KLMA_40110.
- H2O + 3-hydroxypropionyl-CoA -> CoA + 3-hydroxypropanoate in the mitochondrion. 3-hydroxypropanoate[m]+coenzyme A[m]<=>3-hydroxypropionyl-CoA[m]+H2O[m], encoded by KLMA_40110.
- G10614 + G10842 -> G10620 + G10843 in the mitochondrion. G10614[m]+G10842[m]<=>G10620[m]+G10843[m], encoded by KLMA_80062.
- G10620 + G10843 -> G10614 + G10842 in the mitochondrion. G10614[m]+G10842[m]<=>G10620[m]+G10843[m], encoded by KLMA_80062.
- G10614 + G10843 -> G10620 + G11055 in the mitochondrion. G10614[m]+G10843[m]<=>G10620[m]+G11055[m], encoded by KLMA_80062.
- G10620 + G11055 -> G10614 + G10843 in the mitochondrion. G10614[m]+G10843[m]<=>G10620[m]+G11055[m], encoded by KLMA_80062.
- G10614[endoplasmic reticulum] + mannan[endoplasmic reticulum] -> G10620[endoplasmic reticulum] + G10737[endoplasmic reticulum]. G10614[r]+mannan[r]<=>G10620[r]+G10737[r], encoded by KLMA_10739.
- G10620[endoplasmic reticulum] + G10737[endoplasmic reticulum] -> G10614[endoplasmic reticulum] + mannan[endoplasmic reticulum]. G10614[r]+mannan[r]<=>G10620[r]+G10737[r], encoded by KLMA_10739.
- G10614[endoplasmic reticulum] + mannan[endoplasmic reticulum] -> G10620[endoplasmic reticulum] + G10737[endoplasmic reticulum]. G10614[r]+mannan[r]<=>G10620[r]+G10737[r], encoded by KLMA_10350.
- G10620[endoplasmic reticulum] + G10737[endoplasmic reticulum] -> G10614[endoplasmic reticulum] + mannan[endoplasmic reticulum]. G10614[r]+mannan[r]<=>G10620[r]+G10737[r], encoded by KLMA_10350.
- G10614[endoplasmic reticulum] + G10737[endoplasmic reticulum] -> G10620[endoplasmic reticulum] + G10842[endoplasmic reticulum]. G10614[r]+G10737[r]<=>G10620[r]+G10842[r], encoded by KLMA_10739.
- G10620[endoplasmic reticulum] + G10842[endoplasmic reticulum] -> G10614[endoplasmic reticulum] + G10737[endoplasmic reticulum]. G10614[r]+G10737[r]<=>G10620[r]+G10842[r], encoded by KLMA_10739.
- G10614[endoplasmic reticulum] + G10737[endoplasmic reticulum] -> G10620[endoplasmic reticulum] + G10842[endoplasmic reticulum]. G10614[r]+G10737[r]<=>G10620[r]+G10842[r], encoded by KLMA_10350.
- G10620[endoplasmic reticulum] + G10842[endoplasmic reticulum] -> G10614[endoplasmic reticulum] + G10737[endoplasmic reticulum]. G10614[r]+G10737[r]<=>G10620[r]+G10842[r], encoded by KLMA_10350.
- 1-phosphatidyl-1D-myo-inositol[endoplasmic reticulum] + G10610[endoplasmic reticulum] -> G00143[endoplasmic reticulum] + G10619[endoplasmic reticulum]. 1-phosphatidyl-1D-myo-inositol[r]+G10610[r]<=>G00143[r]+G10619[r], encoded by KLMA_10762.
- G00143[endoplasmic reticulum] + G10619[endoplasmic reticulum] -> 1-phosphatidyl-1D-myo-inositol[endoplasmic reticulum] + G10610[endoplasmic reticulum]. 1-phosphatidyl-1D-myo-inositol[r]+G10610[r]<=>G00143[r]+G10619[r], encoded by KLMA_10762.